One subsystem of BiGGr 2861806_3, a genome-scale metabolic model of Escherichia coli O141:H4 (genome 2861806.3): 18 reactions and 32 genes.
The model file names no subsystems; reactions are grouped by the subsystem or pathway that their identifiers have in BiGG, VMH, KEGG or MetaCyc, so a group may be only a fragment of its pathway.

1. Glucose-1-phosphatase, EC 3.1.3.10
   D-glucopyranose 1-phosphate(2-) + H2O => D-glucopyranose + phosphate  (cytosol)
   Genes: KGFGGBIC_01520 or KGFGGBIC_04681 or KGFGGBIC_00006

2. hexokinase (D-glucose:ATP), EC 2.7.1.1, 2.7.1.2
   ATP(4-) + D-glucopyranose => ADP(3-) + D-glucopyranose 6-phosphate(2-) + hydron  (cytosol)
   Genes: KGFGGBIC_01441
   Rhea 17825

3. pyruvate kinase, EC 2.7.1.40
   ADP(3-) + hydron + phosphonatoenolpyruvate => ATP(4-) + pyruvate  (cytosol)
   Genes: KGFGGBIC_02051 or KGFGGBIC_02234
   Rhea 18157

4. glucose-1-phosphate adenylyltransferase, EC 2.7.7.27
   ATP(4-) + D-glucopyranose 1-phosphate(2-) + hydron => ADP alpha-D-glucoside(2-) + diphosphate(3-)  (cytosol)
   Genes: KGFGGBIC_00267

5. phosphoenolpyruvate synthase, EC 2.7.9.2
   ATP(4-) + H2O + pyruvate => adenosine 5'-monophosphate(2-) + 2 hydron + phosphonatoenolpyruvate + phosphate  (cytosol)
   Genes: KGFGGBIC_02207
   Rhea 11364

6. glyceraldehyde-3-phosphate dehydrogenase, EC 1.2.1.12, 1.2.1.59
   glyceraldehyde 3-phosphate(2-) + NAD(1-) + phosphate <=> 3-phosphonato-D-glyceroyl phosphate(4-) + hydron + NADH(2-)  (cytosol)
   Genes: KGFGGBIC_02130 or KGFGGBIC_02499

7. phosphoglycerate kinase, EC 2.7.2.3
   3-phosphonato-D-glycerate(3-) + ATP(4-) <=> 3-phosphonato-D-glyceroyl phosphate(4-) + ADP(3-)  (cytosol)
   Genes: KGFGGBIC_00782
   Rhea 14801

8. enolase, EC 4.2.1.11
   2-phosphonato-D-glycerate(3-) <=> H2O + phosphonatoenolpyruvate  (cytosol)
   Genes: KGFGGBIC_00939
   Rhea 10164

9. phosphofructokinase, EC 2.7.1.11
   ATP(4-) + beta-D-fructofuranose 6-phosphate(2-) => ADP(3-) + beta-D-fructofuranose 1,6-bisphosphate(4-) + hydron  (cytosol)
   Genes: KGFGGBIC_04648 or KGFGGBIC_02186
   Rhea 16109

10. fructose-bisphosphatase, EC 3.1.3.11
   beta-D-fructofuranose 1,6-bisphosphate(4-) + H2O => beta-D-fructofuranose 6-phosphate(2-) + phosphate  (cytosol)
   Genes: KGFGGBIC_04259 or KGFGGBIC_04639 or KGFGGBIC_00778 or KGFGGBIC_00006
   Rhea 11064

11. glucose-6-phosphate isomerase, EC 5.3.1.9
   D-glucopyranose 6-phosphate(2-) <=> beta-D-fructofuranose 6-phosphate(2-)  (cytosol)
   Genes: KGFGGBIC_04539

12. fructose 6-phosphate aldolase, EC 4.1.2
   beta-D-fructofuranose 6-phosphate(2-) <=> dihydroxyacetone + glyceraldehyde 3-phosphate(2-)  (cytosol)
   Genes: KGFGGBIC_03219 or KGFGGBIC_04618

13. fructose-bisphosphate aldolase, EC 4.1.2.13
   beta-D-fructofuranose 1,6-bisphosphate(4-) <=> glycerone phosphate(2-) + glyceraldehyde 3-phosphate(2-)  (cytosol)
   Genes: KGFGGBIC_00783 or KGFGGBIC_01721

14. triose-phosphate isomerase, EC 5.3.1.1
   glycerone phosphate(2-) <=> glyceraldehyde 3-phosphate(2-)  (cytosol)
   Genes: KGFGGBIC_04645

15. pyruvate dehydrogenase, EC 1.2.1, 1.2.1.51, 1.2.4.1
   coenzyme A(4-) + NAD(1-) + pyruvate => acetyl-CoA(4-) + CO2 + NADH(2-)  (cytosol)
   Genes: KGFGGBIC_03964 and KGFGGBIC_03963 and KGFGGBIC_03965
   Rhea 28042

16. glucose-6-phosphate phosphatase, EC 3.1.3.58, 3.1.3.9
   D-glucopyranose 6-phosphate(2-) + H2O => D-glucopyranose + phosphate  (cytosol)
   Genes: KGFGGBIC_03222 or KGFGGBIC_04739 or KGFGGBIC_01520
   Rhea 16689

17. Glucose-1-phosphatase, EC 3.1.3.10
   D-glucopyranose 1-phosphate(2-) + H2O => D-glucopyranose + phosphate  (periplasm)
   Genes: KGFGGBIC_03041 or KGFGGBIC_03710

18. phosphoglycerate mutase, EC 5.4.2.1, 5.4.2.11, 5.4.2.12
   2-phosphonato-D-glycerate(3-) <=> 3-phosphonato-D-glycerate(3-)  (cytosol)
   Genes: KGFGGBIC_03331 or KGFGGBIC_00077
   Rhea 15901

Subsystem: Glycolysis / Gluconeogenesis